L-phenylalanine biosynthesis II in an organism or community that the file does not name
Subsystem of Core_model_1_0_0_alpha (Subasree514/Flux_Simulations), a genome-scale metabolic model of an organism or community that the file does not name. It holds 3 reactions.

reaction | equation | compartment | EC | gene rule | PMID
CHORISMATEMUT_RXN_p: CHORISMATEMUT-RXN:Chorismate mutase | Chorismate -> Prephenate | plastid | 5.4.99.5 | - | -
PREPHENATE_TRANSAMINE_RXN_p: PREPHENATE-TRANSAMINE-RXN:glutamate-prephenate aminotransferase | Prephenate + L-Glutamate -> 2-KETOGLUTARATE + L-arogenate | plastid | 2.6.1.79 | - | -
CARBOXYCYCLOHEXADIENYL_DEHYDRATASE_RXN_p: CARBOXYCYCLOHEXADIENYL-DEHYDRATASE-RXN:Carboxycyclohexadienyl dehydratase | L-arogenate + H+ -> L-Phenylalanine + H2O + CARBON-DIOXIDE | plastid | 4.2.1.91 | - | -